One subsystem of Path2Models BMID000000141316, a genome-scale metabolic model of Vibrio vulnificus (strain YJ016): 12 reactions and 21 genes.
The model assigns no subsystems; reactions are grouped by the KEGG pathway of their KEGG reaction, so a group may be only a fragment of its pathway. Arrows are two-way because the pipeline did not curate directions.

1. ATP:FMN adenylyltransferase, EC 2.7.7.2
   H(+) + ATP + flavin mononucleotide <=> diphosphate(3-) + FAD  (intracellular)
   Genes: VV0686 or MetaCyc_GJ9W_706_MONOMER

2. GTP 7,8-8,9-dihydrolase (diphosphate-forming), EC 3.5.4.25
   3 H2O + GTP <=> 2 H(+) + diphosphate(3-) + formate + 2,5-diamino-4-hydroxy-6-(5-phosphonatoribosylamino)pyrimidine(3-)  (intracellular)
   Genes: VV0863 or VV2120 or VVA0006 or MetaCyc_GJ9W_3393_MONOMER or MetaCyc_GJ9W_2177_MONOMER

3. 2,5-Diamino-6-hydroxy-4-(5-phosphoribosylamino)-pyrimidine 2-aminohydrolase, EC 3.5.4.26
   H(+) + H2O + 2,5-diamino-4-hydroxy-6-(5-phosphonatoribosylamino)pyrimidine(3-) <=> NH4(+) + 5-amino-6-(5-phospho-D-ribosylamino)uracil  (intracellular)
   Genes: VV0861 or MetaCyc_GJ9W_890_MONOMER

4. 5-amino-6-(5-phosphoribitylamino)uracil:NADP+ 1'-oxidoreductase, EC 1.1.1.193
   H(+) + 5-amino-6-(5-phospho-D-ribosylamino)uracil + NADPH <=> 5-amino-6-(5-phospho-D-ribitylamino)uracil + NADP(+)  (intracellular)
   Genes: VV0861 or MetaCyc_GJ9W_890_MONOMER

5. R07280, EC 3.1.3.-
   5-amino-6-(D-ribitylamino)uracil + phosphate <=> 5-amino-6-(5-phospho-D-ribitylamino)uracil + H2O  (intracellular)

6. FMNH2:NADP+ oxidoreductase, EC 1.5.1.-, 1.5.1.29, 1.5.1.38, 1.5.1.39
   2 H(+) + flavin mononucleotide + NADPH <=> FMNH2 + NADP(+)  (intracellular)
   Genes: VV3177 or MetaCyc_GJ9W_3297_MONOMER

7. FMNH2:NAD+ oxidoreductase, EC 1.5.1.-, 1.5.1.29, 1.5.1.39, 1.5.1.41, 1.5.1.42
   2 H(+) + NADH(2-) + flavin mononucleotide <=> FMNH2 + NAD(+)  (intracellular)
   Genes: VV3177 or MetaCyc_GJ9W_5001_MONOMER

8. D-ribulose 5-phosphate formate-lyase (L-3,4-dihydroxybutan-2-one 4-phosphate-forming), EC 4.1.99.12
   H(+) + 1-deoxy-L-glycero-tetrulose 4-phosphate + formate <=> D-ribulose 5-phosphate(2-)  (intracellular)
   Genes: VV0863 or VVA0260 or MetaCyc_GJ9W_3647_MONOMER or MetaCyc_GJ9W_892_MONOMER

9. ATP:riboflavin 5'-phosphotransferase, EC 2.7.1.26
   H(+) + flavin mononucleotide + ADP <=> riboflavin + ATP  (intracellular)
   Genes: VV0686 or MetaCyc_GJ9W_706_MONOMER

10. 6,7-Dimethyl-8-(1-D-ribityl)lumazine:6,7-dimethyl-8-(1-D-ribityl)lumazine 2,3-butanediyltransferase, EC 2.5.1.9
   H(+) + riboflavin + 5-amino-6-(D-ribitylamino)uracil <=> H(+) + 2 6,7-dimethyl-8-(1-D-ribityl)lumazine  (intracellular)
   Genes: VV0862 or VV1729 or MetaCyc_GJ9W_891_MONOMER or MetaCyc_GJ9W_1786_MONOMER

11. 5-amino-6-(D-ribitylamino)uracil butanedionetransferase, EC 2.5.1.78, 2.5.1.9
   H(+) + 6,7-dimethyl-8-(1-D-ribityl)lumazine + 2 H2O + phosphate <=> H(+) + 1-deoxy-L-glycero-tetrulose 4-phosphate + 5-amino-6-(D-ribitylamino)uracil  (intracellular)
   Genes: VV0864 or MetaCyc_GJ9W_893_MONOMER

12. CTP:riboflavin 5'-phosphotransferase, EC 2.7.1.161
   H(+) + CDP + flavin mononucleotide <=> riboflavin + CTP(3-)  (intracellular)
   Genes: VV0686

Genes: VV0863, VVA0260, MetaCyc_GJ9W_3647_MONOMER, MetaCyc_GJ9W_892_MONOMER, VV0686, MetaCyc_GJ9W_706_MONOMER, VV2120, VVA0006, MetaCyc_GJ9W_3393_MONOMER, MetaCyc_GJ9W_2177_MONOMER, VV0861, MetaCyc_GJ9W_890_MONOMER, VV0864, MetaCyc_GJ9W_893_MONOMER, VV0862, VV1729, MetaCyc_GJ9W_891_MONOMER, MetaCyc_GJ9W_1786_MONOMER, VV3177, MetaCyc_GJ9W_5001_MONOMER, MetaCyc_GJ9W_3297_MONOMER

Subsystem: Riboflavin metabolism